AGORA2 Helicobacter pylori PeCan18: Methane metabolism
Organism: Helicobacter pylori PeCan18
3 reactions and 2 genes.
Reactions are grouped by the subsystem they have in other AGORA2 strains.

- alpha,beta-Dihydroxyethyl-ThDP + formaldehyde <-> glycerone + H+ + Thiamine diphosphate in the cytoplasm. alpha,beta-Dihydroxyethyl-TPP:formaldehyde glycolaldehydetransferase, encoded by WP_014662332.1.
- formaldehyde + D-xylulose 5-phosphate(2-) <-> glycerone + Glyceraldehyde 3-phosphate in the cytoplasm. D-Xylulose-5-phosphate:formaldehyde glycolaldehydetransferase, encoded by WP_014662332.1.
- 5,10-Methylenetetrahydromethanopterin + NADP+ <-> 5,10-Methenyl-5,6,7,8-tetrahydromethanopterin + NADPH in the cytoplasm. 5,10-Methylenetetrahydromethanopterin: NADP+ Oxidoreductase, encoded by WP_001169377.1.